Phenylalanine metabolism in Prochlorococcus marinus (strain AS9601)
Subsystem of Path2Models BMID000000140632, a genome-scale metabolic model of Prochlorococcus marinus (strain AS9601). It holds 4 reactions and 2 genes.
The model assigns no subsystems; reactions are grouped by the KEGG pathway of their KEGG reaction, so a group may be only a fragment of its pathway. Arrows are two-way because the pipeline did not curate directions.

1. L-Phenylalanine:2-oxoglutarate aminotransferase (MNXR32168_i), EC 2.6.1.1, 2.6.1.24, 2.6.1.42, 2.6.1.5, 2.6.1.57, 2.6.1.58, 2.6.1.60, 2.6.1.7, 2.6.1.9
   2-oxoglutarate + L-phenylalanine <-> keto-phenylpyruvate + L-glutamate  (intracellular)
   Genes: A9601_02041 or A9601_07291

2. L-phenylalanine:NAD+ oxidoreductase (deaminating) (MNXR7121_i), EC 1.4.1.20, 1.4.1.9
   H2O + NAD(+) + L-phenylalanine <-> H(+) + NADH(2-) + NH4(+) + keto-phenylpyruvate  (intracellular)
   Genes: A9601_02041 or A9601_07291

3. L-Phenylalanine:oxygen oxidoreductase (deaminating) (MNXR10200_i), EC 1.4.3.2
   H2O + dioxygen + L-phenylalanine <-> NH4(+) + keto-phenylpyruvate + hydrogen peroxide  (intracellular)
   Genes: A9601_02041 or A9601_07291

4. L-phenylalanine:pyruvate aminotransferase (MNXR8072_i), EC 2.6.1.58
   pyruvate + L-phenylalanine <-> keto-phenylpyruvate + L-alanine zwitterion  (intracellular)
   Genes: A9601_02041 or A9601_07291

Genes: A9601_02041, A9601_07291